Reactions with no subsystem in an organism or community that the file does not name (part 2 of 2)
Subsystem of Coproplasma_stercorigallinarum_corn_gapFilled_adapted (ParkinsonLab/Chicken_microbiome), a genome-scale metabolic model of an organism or community that the file does not name. It holds 339 reactions and 28 genes.

reaction | equation | compartment | EC | gene rule | PMID
Lead (Pb+2) ABC transporter | H2O [cytosol] + ATP [cytosol] + Pb [cytosol] -> H+ [cytosol] + ADP [cytosol] + Phosphate [cytosol] + Pb [extracellular space] | several | - | k141_220_30_1781 | -
H+/K+ gastric/non-gastric P-ATPase and ABC ATPase | H2O [cytosol] + ATP [cytosol] + K+ [extracellular space] -> ADP [cytosol] + Phosphate [cytosol] + H+ [extracellular space] + K+ [cytosol] | several | - | k141_248_2404_5061 | -
Na+/K+-exchanging ATPase | H2O [cytosol] + ATP [cytosol] + K+ [extracellular space] + Na+ [cytosol] -> H+ [cytosol] + ADP [cytosol] + Phosphate [cytosol] + K+ [cytosol] + Na+ [extracellular space] | several | - | k141_248_2404_5061 | -
potassium sodium antiporter | K+ [cytosol] + Na+ [extracellular space] <-> K+ [extracellular space] + Na+ [cytosol] | several | - | k141_1043_4310_2901 | -
L-arabinose transport via ABC system | H2O [cytosol] + ATP [cytosol] + D-Arabinose [extracellular space] -> H+ [cytosol] + ADP [cytosol] + Phosphate [cytosol] + D-Arabinose [cytosol] | several | - | k141_693_14193_15287 | -
3-deoxy-D-manno-octulosonate D-arabinose-lyase (pyruvate-forming) | KDO <-> Pyruvate + D-Arabinose | cytosol | 4.1.2.23 | - | -
L-Aspartate-4-semialdehyde hydro-lyase (adding pyruvate and cyclizing) | Pyruvate + L-Aspartate4-semialdehyde -> H+ + H2O + (2S,4S)-4-Hydroxy-2,3,4,5-tetrahydrodipicolinate | cytosol | 4.3.3.7, 4.2.1.52 | - | -
1-Deoxy-D-xylulose-5-phosphate pyruvate-lyase (carboxylating) | Pyruvate + H+ + Glyceraldehyde3-phosphate -> CO2 + 1-deoxy-D-xylulose5-phosphate | cytosol | 2.2.1.7 | - | -
1-Deoxy-D-xylulose-5-phosphate isomeroreductase | NADP + 2-C-methyl-D-erythritol4-phosphate <-> H+ + NADPH + 1-deoxy-D-xylulose5-phosphate | cytosol | 1.1.1.267 | - | -
taurine:pyruvate aminotransferase | Pyruvate + Taurine <-> L-Alanine + Sulfoacetaldehyde | cytosol | 2.6.1.77 | - | -
UDP-N-acetylmuramate:L-alanine ligase (ADP-forming) | ATP + L-Alanine + UDP-MurNAc -> H+ + ADP + Phosphate + UDP-N-acetylmuramoyl-L-alanine | cytosol | 6.3.2.8 | - | -
L-alanine transport in via proton symport | H+ [extracellular space] + L-Alanine [extracellular space] <-> H+ [cytosol] + L-Alanine [cytosol] | several | - | - | -
L-amino acid ligase (Ala-Ala) | ATP + 2 L-Alanine -> H+ + ADP + Phosphate + Ala-Ala | cytosol | - | - | -
UDP-N-acetylmuramoyl-L-alanyl-D-glutamyl-meso-2,6-diaminoheptanedioate:D-alanyl-D-alanine ligase(ADP-forming) | ATP + UDP-N-acetylmuramoyl-L-alanyl-D-gamma-glutamyl-meso-2-6-diaminopimelate + Ala-Ala -> H+ + ADP + Phosphate + UDP-N-acetylmuramoyl-L-alanyl-D-glutamyl-6-carboxy-L-lysyl-D-alanyl- D-alanine | cytosol | 6.3.2.10, 6.3.2.15 | - | -
pyruvate reversible transport via proton symport | H+ [extracellular space] + Pyruvate [extracellular space] <-> Pyruvate [cytosol] + H+ [cytosol] | several | - | - | -
D-arabinose aldose-ketose-isomerase | D-Arabinose <-> D-Ribulose | cytosol | 5.3.1.3 | - | -
D-arabinitol:NADP+ oxidoreductase | NADP + D-Lyxitol <-> H+ + NADPH + D-Ribulose | cytosol | 1.1.1.287 | - | -
rxn11140 | H2O [cytosol] + ATP [cytosol] + Maltodextrin [extracellular space] -> H+ [cytosol] + ADP [cytosol] + Phosphate [cytosol] + Maltodextrin [cytosol] | several | - | k141_693_14193_15287 | -
ammonia transporter | H+ [extracellular space] + NH3 [extracellular space] -> H+ [cytosol] + NH3 [cytosol] | several | - | k141_416_1613_324 | -
NADH-Ubiquinone Oxidoreductase (Na+ translocating) | H+ [cytosol] + NADH [cytosol] + 2 Na+ [cytosol] + Ubiquinone-8 [cytosol] -> NAD [cytosol] + 2 Na+ [extracellular space] + Ubiquinol-8 [cytosol] | several | - | k141_1043_4310_2901 | -
D-mannose transport via ABC system | H2O [cytosol] + ATP [cytosol] + D-Mannose [extracellular space] -> H+ [cytosol] + ADP [cytosol] + Phosphate [cytosol] + D-Mannose [cytosol] | several | - | k141_693_14193_15287 | -
D-mannitol transport via ABC system | H2O [cytosol] + ATP [cytosol] + D-Mannitol [extracellular space] -> H+ [cytosol] + ADP [cytosol] + Phosphate [cytosol] + D-Mannitol [cytosol] | several | - | k141_666_2092_3138 or k141_693_14193_15287 | -
folate ABC transporter | H2O [cytosol] + ATP [cytosol] + Folate [extracellular space] -> H+ [cytosol] + ADP [cytosol] + Phosphate [cytosol] + Folate [cytosol] | several | - | k141_852_4219_5877 | -
H2Ot5 | H2O [extracellular space] <-> H2O [cytosol] | several | - | - | -
CO2 transporter via diffusion | CO2 [extracellular space] <-> CO2 [cytosol] | several | - | - | -
O2 transport via diffusion | O2 [extracellular space] <-> O2 [cytosol] | several | - | - | -
5-Methylthio-D-ribose transport in/out via proton symport | H+ [extracellular space] + 5-Methylthio-D-ribose [extracellular space] <-> H+ [cytosol] + 5-Methylthio-D-ribose [cytosol] | several | - | - | -
propionate transp or t in via proton symp or t | H+ [extracellular space] + Propionate [extracellular space] <-> H+ [cytosol] + Propionate [cytosol] | several | 2.A.20.-.- | - | -
Urea transport via facilitate diffusion | Urea [extracellular space] <-> Urea [cytosol] | several | - | - | -
(R)-Propane-1,2-diol transport via diffusion (extracellular to periplasm) | (R)-1,2-Propanediol [cytosol] <-> (R)-1,2-Propanediol [extracellular space] | several | - | - | -
(S)-Propane-1,2-diol transport via diffusion (extracellular to periplasm) | 1,2-Propanediol [cytosol] <-> 1,2-Propanediol [extracellular space] | several | - | - | -
Cyanide transport via diffusion (extracellular to periplasm) | HCN [cytosol] <-> HCN [extracellular space] | several | - | - | -
Dimethyl sulfoxide transport via diffusion (extracellular to periplasm) | DMSO [cytosol] <-> DMSO [extracellular space] | several | - | - | -
Dimethyl sulfide transport via diffusion (extracellular to periplasm) | Methyl sulfide [cytosol] <-> Methyl sulfide [extracellular space] | several | - | - | -
ethanol transport via diffusion (extracellular to periplasm) | Ethanol [cytosol] <-> Ethanol [extracellular space] | several | - | - | -
Glyceraldehyde transport via diffusion (extracellular to periplasm) | D-Glyceraldehyde [cytosol] <-> D-Glyceraldehyde [extracellular space] | several | - | - | -
hydrogen peroxide transport via diffusion (external) | H2O2 [cytosol] <-> H2O2 [extracellular space] | several | - | - | -
h2s transport (periplasm) | H+ [cytosol] + H2S [cytosol] <-> H+ [extracellular space] + H2S [extracellular space] | several | - | - | -
hydrogen transport via diffusion (extracellular to periplasm) | H2 [cytosol] <-> H2 [extracellular space] | several | - | - | -
Indole transport via diffusion (extracellular to periplasm) | indol [cytosol] <-> indol [extracellular space] | several | - | - | -
molybdate transport via diffusion (extracellular to periplasm) | Molybdate [cytosol] <-> Molybdate [extracellular space] | several | - | - | -
nitrious oxide transport via diffusion (extracellular to periplasm) | Nitrous oxide [cytosol] <-> Nitrous oxide [extracellular space] | several | - | - | -
nitric oxide transport via diffusion (extracellular to periplasm) | NO [cytosol] <-> NO [extracellular space] | several | - | - | -
propanal transport via diffusion (extracellular to periplasm) | Propanal [cytosol] <-> Propanal [extracellular space] | several | - | - | -
Trimethylamine N-oxide transport via diffusion (extracellular to periplasm) | (CH3)3NO [cytosol] <-> (CH3)3NO [extracellular space] | several | - | - | -
Methanethiol Transport | MTTL [extracellular space] <-> MTTL [cytosol] | several | - | - | -
Methane Transport | Methane [extracellular space] <-> Methane [cytosol] | several | - | - | -
CO transporter via diffusion | H+ [extracellular space] + CO [cytosol] <-> H+ [cytosol] + CO [extracellular space] | several | - | - | -
Methanol diffusion | Methanol [extracellular space] <-> Methanol [cytosol] | several | - | - | -
Nitrogen exchange, diffusion | N2 [extracellular space] <-> N2 [cytosol] | several | - | - | -
Ex16 | hn [extracellular space] <-> hn [cytosol] | several | - | - | -
TrnRxn_cpd03662 | n-Butanol [cytosol] <-> n-Butanol [extracellular space] | several | - | - | -
Acetone diffusion | Acetone [cytosol] <-> Acetone [extracellular space] | several | - | - | -
rxn90023_c0 | 1,3-Propanediol [cytosol] <-> 1,3-Propanediol [extracellular space] | several | - | - | -
GTP 7,8-8,9-dihydrolase | H2O + GTP -> 2 H+ + Formate + 7,8-Dihydroneopterin 3'-triphosphate | cytosol | 3.5.4.16 | - | -
Anaerobic Adenosine desoxribonucleotide-triphosphate reductase | H+ + ATP + Formate -> CO2 + H2O + dATP | cytosol | - | - | -
Anaerobic Cytosine desoxribonucleotide-triphosphate reductase | H+ + Formate + CTP -> CO2 + H2O + dCTP | cytosol | - | - | -
Anaerobic Guanine desoxribonucleotide-triphosphate reductase | H+ + Formate + GTP -> CO2 + H2O + dGTP | cytosol | - | - | -
ATP:dGDP phosphotransferase | ATP + dGDP <-> ADP + dGTP | cytosol | 2.7.4.6 | - | -
Anaerobic Uridine desoxribonucleotide-triphosphate reductase | H+ + Formate + UTP -> CO2 + H2O + dUTP | cytosol | - | - | -
ATP:dUDP phosphotransferase | ATP + dUDP <-> ADP + dUTP | cytosol | 2.7.4.6 | - | -
2-Amino-4-hydroxy-6-(erythro-1,2,3-trihydroxypropyl) dihydropteridine triphosphate phosphohydrolase (alkaline optimum) | 3 H2O + 7,8-Dihydroneopterin 3'-triphosphate -> 2 H+ + 3 Phosphate + Dihydroneopterin | cytosol | 3.1.3.2, 3.1.3.1 | - | -
Dihydroneopterin aldolase | Dihydroneopterin <-> Glycolaldehyde + 2-amino-6-(hydroxymethyl)-7,8-dihydropteridin-4-ol | cytosol | - | - | -
Glycoaldehydye reversible transport | Glycolaldehyde [extracellular space] <-> Glycolaldehyde [cytosol] | several | - | - | -
Dihydropteroate synthase | ABEE + 2-amino-6-(hydroxymethyl)-7,8-dihydropteridin-4-ol <-> H2O + Dihydropteroate | cytosol | - | - | -
7,8-dihydropteroate:L-glutamate ligase (ADP-forming) | ATP + L-Glutamate + Dihydropteroate -> H+ + ADP + Phosphate + Dihydrofolate | cytosol | 6.3.2.12 | - | -
5,6,7,8-Tetrahydrofolate:NAD+ oxidoreductase | NAD + Tetrahydrofolate <-> H+ + NADH + Dihydrofolate | cytosol | 1.5.1.3, 1.5.1.4 | - | -
2-phospho-D-glycerate hydro-lyase (phosphoenolpyruvate-forming) | 2-Phospho-D-glycerate <-> H2O + Phosphoenolpyruvate | cytosol | 4.2.1.11 | - | -
D-fructose transport via PEP:Pyr PTS | Phosphoenolpyruvate [cytosol] + D-Fructose [extracellular space] -> Pyruvate [cytosol] + D-fructose-1-phosphate [cytosol] | several | - | k141_1180_7086_5563 | -
ATP:D-fructose-1-phosphate 6-phosphotransferase | ATP + D-fructose-1-phosphate -> H+ + ADP + D-fructose-1,6-bisphosphate | cytosol | 2.7.1.56 | - | -
Fructose transport via PEP:Pyr PTS (f6p generating) (periplasm) | Phosphoenolpyruvate [cytosol] + D-Fructose [extracellular space] -> Pyruvate [cytosol] + D-fructose-6-phosphate [cytosol] | several | - | k141_1180_7086_5563 | -
sedoheptulose-7-phosphate:D-glyceraldehyde-3-phosphate glyceronetransferase | Glyceraldehyde3-phosphate + Sedoheptulose7-phosphate <-> D-fructose-6-phosphate + D-Erythrose4-phosphate | cytosol | 2.2.1.2 | - | -
N-Acetyl-D-glucosamine transport via PEP:Pyr PTS | Phosphoenolpyruvate [cytosol] + N-Acetyl-D-glucosamine [extracellular space] -> Pyruvate [cytosol] + N-Acetyl-D-glucosamine 6-phosphate [cytosol] | several | - | - | -
N-Acetyl-D-glucosamine 1-phosphate 1,6-phosphomutase | N-Acetyl-D-glucosamine 6-phosphate <-> N-Acetyl-D-glucosamine1-phosphate | cytosol | 5.4.2.3, 2.7.5.2 | - | -
UTP:N-acetyl-alpha-D-glucosamine-1-phosphate uridylyltransferase | UTP + N-Acetyl-D-glucosamine1-phosphate <-> PPi + UDP-N-acetylglucosamine | cytosol | 2.7.7.23 | - | -
(R)-3-Hydroxytetradecanoly-[acyl-carrier-protein]:UDP-N-acetyl-glucosamine 3-O-(3-hydroxytetradecanoyl)transferase | UDP-N-acetylglucosamine + HMA -> ACP + UDP-3-O-(beta-hydroxymyristoyl)-N-acetylglucosamine | cytosol | 2.3.1.129 | - | -
rxn11165 | Phosphoenolpyruvate + 3-phosphoshikimate <-> Phosphate + 5-enolpyruvyl-3-phosphoshikimate | cytosol | - | - | -
rxn11038 | 5-enolpyruvyl-3-phosphoshikimate <-> Phosphate + Chorismate | cytosol | - | - | -
PABB | NH3 + Chorismate <-> H2O + ADC | cytosol | - | - | -
4-amino-4-deoxychorismate pyruvate-lyase | ADC -> Pyruvate + H+ + ABEE | cytosol | 4.1.3.38 | - | -
L-ornithine carboxy-lyase (putrescine-forming) | H+ + Ornithine -> CO2 + Putrescine | cytosol | 4.1.1.17 | - | -
L-ornithine ammonia-lyase (cyclizing; L-proline-forming) | Ornithine -> NH3 + L-Proline | cytosol | 4.3.1.12 | - | -
L-threonine ammonia-lyase (2-oxobutanoate-forming) | L-Threonine -> NH3 + 2-Oxobutyrate | cytosol | 4.3.1.19 | - | -
D-Glyceraldehyde-3-phosphate:NAD+ oxidoreductase(phosphorylating) | Phosphate + NAD + Glyceraldehyde3-phosphate <-> H+ + NADH + 1,3-Bisphospho-D-glycerate | cytosol | 1.2.1.12 | - | -
IMP:NAD+ oxidoreductase | H2O + NAD + IMP <-> H+ + NADH + XMP | cytosol | 1.1.1.205 | - | -
Xanthosine 5'-phosphate phosphohydrolase | H2O + XMP -> Phosphate + Xanthosine | cytosol | 3.1.3.5 | - | -
4-methyl-2-oxopentanoate:NAD+ oxidoreductase (CoA-mehtylpropanoylating) | CoA + NAD + 4MOP -> CO2 + NADH + Isovaleryl-CoA | cytosol | 1.2.1.25 | - | -
b-ketoacyl synthetase (Iso-C17:0) | 17 H+ + 12 NADPH + Isovaleryl-CoA + 6 Malonyl-CoA -> 6 CO2 + 5 H2O + 7 CoA + 12 NADP + fa11 | cytosol | - | - | -
FACOAL170(ISO) | ATP + CoA + fa11 -> AMP + PPi + fa11coa | cytosol | 6.2.1.3 | - | -
Dimethylallyl-diphosphate:isopentenyl-diphosphate | Isopentenyldiphosphate + DMAPP <-> H+ + PPi + Geranyldiphosphate | cytosol | 2.5.1.1 | - | -
Geranyl-diphosphate:isopentenyl-diphosphate geranyltrans-transferase | Isopentenyldiphosphate + Geranyldiphosphate -> H+ + PPi + Farnesyldiphosphate | cytosol | 2.5.1.10 | - | -
Undecaprenyl diphosphate synthase | 8 Isopentenyldiphosphate + Farnesyldiphosphate -> 8 H+ + 8 PPi + Bactoprenyl diphosphate | cytosol | 2.5.1.31 | - | -
ATP:shikimate 3-phosphotransferase | ATP + Shikimate -> H+ + ADP + 3-phosphoshikimate | cytosol | 2.7.1.71 | - | -
Shikimate:NADP+ 3-oxidoreductase | NADP + Shikimate <-> H+ + NADPH + 3-Dehydroshikimate | cytosol | 1.1.1.25, 1.1.1.282 | - | -
2-Dehydro-3-deoxy-D-arabino-heptonate 7-phosphate phosphate-lyase (cyclyzing) | DAHP -> Phosphate + 5-Dehydroquinate | cytosol | 4.2.3.4, 4.6.1.3 | - | -
3-Dehydroquinate hydro-lyase | 5-Dehydroquinate -> H2O + 3-Dehydroshikimate | cytosol | 4.2.1.10 | - | -
(S)-3-methyl-2-oxopentanoate:NAD+ 2-oxidoreductase (CoA-methylbutanoylating) | CoA + NAD + 3MOP -> CO2 + NADH + 2-Methylbutyryl-CoA | cytosol | 1.2.1.25 | - | -
b-ketoacyl synthetase (Anteiso-C17:0) | 17 H+ + 12 NADPH + 2-Methylbutyryl-CoA + 6 Malonyl-CoA -> 6 CO2 + 5 H2O + 7 CoA + 12 NADP + fa12 | cytosol | - | - | -
FACOAL170(anteiso) | ATP + CoA + fa12 -> AMP + PPi + fa12coa | cytosol | 6.2.1.3 | - | -
UDP-N-acetylmuramate:NADP+ oxidoreductase | H+ + NADH + UDP-N-acetylglucosamine enolpyruvate -> NAD + UDP-MurNAc | cytosol | 1.3.1.98, 1.1.1.158 | - | -
CTP:3-deoxy-D-manno-octulosonate cytidylyltransferase | CTP + KDO -> H+ + PPi + CMP-KDO | cytosol | 2.7.7.38 | - | -
5'-Phosphoribosylformylglycinamide:L-glutamine amido-ligase (ADP-forming) | H2O + ATP + L-Glutamine + N-Formyl-GAR -> H+ + ADP + Phosphate + L-Glutamate + 5'-Phosphoribosylformylglycinamidine | cytosol | 6.3.5.3 | - | -
glutamate racemase | L-Glutamate <-> D-Glutamate | cytosol | 5.1.1.3 | - | -
L-Glutamate:L-cysteine gamma-ligase (ADP-forming) | ATP + L-Glutamate + L-Cysteine -> H+ + ADP + Phosphate + gamma-Glutamylcysteine | cytosol | 6.3.2.2 | - | -
gamma-L-Glutamyl-L-cysteine:glycine ligase (ADP-forming) | ATP + Glycine + gamma-Glutamylcysteine -> H+ + ADP + Phosphate + GSH | cytosol | 6.3.2.3 | - | -
2-(Formamido)-N1-(5-phosphoribosyl)acetamidine cyclo-ligase (ADP-forming) | ATP + 5'-Phosphoribosylformylglycinamidine -> H+ + ADP + Phosphate + AIR | cytosol | 6.3.3.1 | - | -
phosphoribosylaminoimidazole carboxylase (ATP-dependent) | CO2 + H2O + ATP + AIR -> 2 H+ + ADP + Phosphate + 5'-Phosphoribosyl-4-carboxy-5-aminoimidazole | cytosol | - | - | -
ATP:4-(Cytidine 5'-diphospho)-2-C-methyl-D-erythritol 2-phosphotransferase | ATP + 4--cytidine5-diphospho-2-C-methyl-D-erythritol -> H+ + ADP + 2-phospho-4--cytidine5-diphospho-2-C-methyl-D-erythritol | cytosol | 2.7.1.148 | - | -
D-glycero-beta-D-manno-heptose-7-phosphate aldose-ketose-isomerase | Sedoheptulose7-phosphate <-> D-Glycero-D-manno-heptose7-phosphate | cytosol | 5.3.1.28 | - | -
ATP:D-glycero-beta-D-manno-heptose 7-phosphate 1-phosphotransferase | ATP + D-Glycero-D-manno-heptose7-phosphate -> H+ + ADP + D-Glycero-D-manno-heptose1-7-bisphosphate | cytosol | 2.7.1.167 | - | -
D-glycero-beta-D-manno-heptose 1,7-bisphosphate 7-phosphohydrolase | H2O + D-Glycero-D-manno-heptose1-7-bisphosphate -> Phosphate + D-Glycero-D-manno-heptose1-phosphate | cytosol | 3.1.3.82 | - | -
ATP:D-glycero-beta-D-manno-heptose 1-phosphate adenylyltransferase | ATP + D-Glycero-D-manno-heptose1-phosphate <-> PPi + ADP-D-glycero-D-manno-heptose | cytosol | 2.7.7.70 | - | -
ADP-D-glycero-D-manno-heptose 6-epimerase | ADP-D-glycero-D-manno-heptose <-> ADP-L-glycero-D-manno-heptose | cytosol | 5.1.3.20 | - | -
Pyridoxal 5-phosphate synthase | L-Glutamine + D-Ribulose5-phosphate + Glyceraldehyde3-phosphate -> H+ + 3 H2O + Phosphate + L-Glutamate + Pyridoxal phosphate | cytosol | 4.3.3.6 | - | -
Branched chain amino acid:H+ symporter (Leucine) | H+ [extracellular space] + L-Leucine [extracellular space] <-> H+ [cytosol] + L-Leucine [cytosol] | several | - | - | -
HISt2 | H+ [extracellular space] + L-Histidine [extracellular space] <-> H+ [cytosol] + L-Histidine [cytosol] | several | - | - | -
TYRt6 | H+ [extracellular space] + L-Tyrosine [extracellular space] <-> H+ [cytosol] + L-Tyrosine [cytosol] | several | 2.A.3.1.- | - | -
PHEt6 | H+ [extracellular space] + L-Phenylalanine [extracellular space] <-> H+ [cytosol] + L-Phenylalanine [cytosol] | several | 2.A.3.1.- | - | -
SERt2 | H+ [extracellular space] + L-Serine [extracellular space] <-> H+ [cytosol] + L-Serine [cytosol] | several | 2.A.42.-.- | - | -
Inorganic phosphate transporter | Phosphate [extracellular space] + 2 H+ [extracellular space] <-> 2 H+ [cytosol] + Phosphate [cytosol] | several | 2.A.20.-.- | - | -
L-asparagine transport in via proton symport | H+ [extracellular space] + L-Asparagine [extracellular space] <-> H+ [cytosol] + L-Asparagine [cytosol] | several | - | - | -
L-Asparagine amidohydrolase | H2O + L-Asparagine -> NH3 + L-Aspartate | cytosol | 3.5.1.1, 3.5.1.38 | - | -
IMP:L-aspartate ligase (GDP-forming) | L-Aspartate + GTP + IMP -> 2 H+ + Phosphate + GDP + Adenylosuccinate | cytosol | 6.3.4.4 | - | -
Transport of dicarboxylates, extracellular | 2 H+ [extracellular space] + Fumarate [extracellular space] <-> 2 H+ [cytosol] + Fumarate [cytosol] | several | 2.A.56.-.- | - | -
glycine transport in/out via proton symport | Glycine [extracellular space] + H+ [extracellular space] <-> H+ [cytosol] + Glycine [cytosol] | several | 2.A.3.1.- | - | -
5-Phospho-D-ribosylamine:glycine ligase (ADP-forming) | ATP + Glycine + 5-Phosphoribosylamine -> H+ + ADP + Phosphate + GAR | cytosol | 6.3.4.13 | - | -
potassium transport out via proton antiport | H+ [extracellular space] + K+ [cytosol] <-> H+ [cytosol] + K+ [extracellular space] | several | 2.A.37.-.- | - | -
L-tryptophan transport in via proton symport | H+ [extracellular space] + L-Tryptophan [extracellular space] <-> H+ [cytosol] + L-Tryptophan [cytosol] | several | 2.A.3.1.- | - | -
arginine/ornithine antiporter (periplasm) | Ornithine [cytosol] + L-Arginine [extracellular space] <-> L-Arginine [cytosol] + Ornithine [extracellular space] | several | - | - | -
L-Arginine iminohydrolase | H2O + L-Arginine -> NH3 + Citrulline | cytosol | 3.5.3.6 | - | -
Chloride/proton antiport | H+ [cytosol] + 2 Cl- [extracellular space] <-> H+ [extracellular space] + 2 Cl- [cytosol] | several | - | - | -
fatty-acid-CoA ligase (octadecanoate transport via vectoral Co-A coupling) | ATP [cytosol] + CoA [cytosol] + H+ [extracellular space] + ocdca [extracellular space] -> 2 H+ [cytosol] + AMP [cytosol] + PPi [cytosol] + strcoa [cytosol] | several | 6.2.1.3 | - | -
Lysine transporter | H+ [extracellular space] + L-Lysine [extracellular space] <-> H+ [cytosol] + L-Lysine [cytosol] | several | - | - | -
L-cysteine reversible transport via proton symport | H+ [extracellular space] + L-Cysteine [extracellular space] <-> H+ [cytosol] + L-Cysteine [cytosol] | several | - | - | -
phosphopantothenate-cysteine ligase | CTP + L-Cysteine + 4-phosphopantothenate -> H+ + Phosphate + CDP + (R)-4'-Phosphopantothenoyl-L-cysteine | cytosol | - | - | -
N-[(R)-4'-Phosphopantothenoyl]-L-cysteine carboxy-lyase | H+ + (R)-4'-Phosphopantothenoyl-L-cysteine -> CO2 + Phosphopantetheine | cytosol | 4.1.1.36 | - | -
ATP:pantetheine-4'-phosphate adenylyltransferase | ATP + Phosphopantetheine <-> PPi + Dephospho-CoA | cytosol | 2.7.7.3 | - | -
ATP:dephospho-CoA 3'-phosphotransferase | ATP + Dephospho-CoA -> H+ + ADP + CoA | cytosol | 2.7.1.24 | - | -
RXN-9787 | L-Cysteine + a [ThiI sulfur-carrier protein]-L-cysteine -> L-Alanine + a ThiI persulfide | cytosol | 2.8.1.7 | - | -
RXN-9788 | 2 Reducedferredoxin + a ThiI persulfide + Adenylated-ThiS-Proteins -> AMP + 2 Oxidizedferredoxin + a [ThiI sulfur-carrier protein]-L-cysteine + C-terminal Gly-NH-CH(2)-C(O)SH residue | cytosol | 2.8.1.7 | - | -
carbon-monoxide,water:ferredoxin oxidoreductase | H2O + 2 Oxidizedferredoxin + CO <-> CO2 + 3 H+ + 2 Reducedferredoxin | cytosol | 1.2.7.4 | - | -
methylene tetrahydrofolate reductase (bifurcating) | 2 NAD + 2 Reducedferredoxin + 5-Methyltetrahydrofolate <-> 2 NADH + 5-10-Methylenetetrahydrofolate + 2 Oxidizedferredoxin | cytosol | - | - | -
5,10-methylenetetrahydrofolate,NADPH:dUMP C-methyltransferase | 5-10-Methylenetetrahydrofolate + dUMP + FADH2 -> H+ + Tetrahydrofolate + dTMP + FAD | cytosol | 2.1.1.148 | - | -
NAD kinase (GTP) | NAD + GTP -> H+ + NADP + GDP | cytosol | 2.7.1.23 | - | -
diaminopimelate dehydrogenase | 2 H+ + NADPH + NH3 + tetrahydrodipicolinate <-> NADP + meso-2,6-Diaminopimelate | cytosol | - | - | -
acetyl-CoA carboxylase carboxyl transferase subunit alpha | CO2 + H2O + ATP + Acetyl-CoA -> 2 H+ + ADP + Phosphate + Malonyl-CoA | cytosol | - | - | -
fatty acyl-CoA synthase (n-C8:0CoA), lumped reaction | 9 H+ + Acetyl-CoA + 6 NADPH + 3 Malonyl-CoA -> 3 CO2 + 3 H2O + 3 CoA + 6 NADP + Octanoyl-CoA | cytosol | - | - | -
fatty acyl-CoA synthase (n-C10:0CoA) | 3 H+ + 2 NADPH + Malonyl-CoA + Octanoyl-CoA -> CO2 + H2O + CoA + 2 NADP + Decanoyl-CoA | cytosol | - | - | -
fatty-acyl-CoA synthase (n-C12:0CoA) | 3 H+ + 2 NADPH + Malonyl-CoA + Decanoyl-CoA -> CO2 + H2O + CoA + 2 NADP + Lauroyl-CoA | cytosol | - | - | -
D-fructose-6-phosphate D-erythrose-4-phosphate-lyase (adding phosphate, acetyl-phosphate-forming) | Phosphate + 6-O-phosphonato-beta-D-fructofuranose -> H2O + Acetylphosphate + D-Erythrose4-phosphate | cytosol | 4.1.2.22 | - | -
dTDP-6-deoxy-L-mannose:NADP+ 4-oxidoreductase (3,5-epimerizing) | NADP + dTDP-rhamnose <-> H+ + NADPH + dTDP-4-oxo-6-deoxy-D-glucose | cytosol | 1.1.1.- | - | -
alpha or beta glcosidase (acting on maltotridecaose) | 6 H2O + Maltotridecaose -> D-Glucose + 6 Maltose | extracellular space | 3.2.1.1 | - | -
D-Glucose-ABC transport | H2O [cytosol] + ATP [cytosol] + D-Glucose [extracellular space] -> H+ [cytosol] + D-Glucose [cytosol] + ADP [cytosol] + Phosphate [cytosol] | several | 7.5.2.- | k141_666_2092_3147 or k141_693_14193_15287 | -
rxn11139 | Maltose + Phosphate <-> D-Glucose + Glucose-1-phosphate | cytosol | - | - | -
maltose transport in via proton symport | Maltose [extracellular space] + H+ [extracellular space] <-> H+ [cytosol] + Maltose [cytosol] | several | - | k141_666_2092_3147 or k141_693_14193_15287 | -
alpha or beta glcosidase (acting on maltooctaose) | 3 H2O + Maltooctaose -> 4 Maltose | extracellular space | 3.2.1.1 | - | -
alpha or beta glcosidase (acting on maltohexose) | 2 H2O + Maltohexaose -> 3 Maltose | extracellular space | 3.2.1.1 | - | -
Taurine:2-oxoglutarate aminotransferase | 2-Oxoglutarate + Taurine -> L-Glutamate + Sulfoacetaldehyde | cytosol | 2.6.1.55 | - | -
alpha or beta glcosidase (acting on maltoundecaose) | 5 H2O + Maltoundecaose -> D-Glucose + 5 Maltose | extracellular space | 3.2.1.1 | - | -
ATP phosphohydrolase (polar-amino-acid-importing) | H2O [cytosol] + ATP [cytosol] + L-Aspartate [extracellular space] -> H+ [cytosol] + ADP [cytosol] + Phosphate [cytosol] + L-Aspartate [cytosol] | several | 3.6.3.21 | - | -
Taurocholate amidohydrolase | H2O + Taurocholate -> Cholate + Taurine | extracellular space | 3.5.1.74 | - | -
3-alpha hydroxysteroid dehydrogenase, NAD+ dependent | NAD [cytosol] + Cholate [extracellular space] <-> H+ [cytosol] + NADH [cytosol] + (5beta,7alpha,12alpha)-7,12-dihydroxy-3-oxocholan-24-oate [extracellular space] | several | 1.1.1.52 | - | -
diphosphate phosphohydrolase | H2O + PPi -> H+ + 2 Phosphate | cytosol | 3.6.1.1 | - | -
Cytidine-5'-monophosphate phosphohydrolase | H2O + CMP -> Phosphate + Cytidine | cytosol | 3.1.3.5 | - | -
cytidine transport in via sodium symport | Na+ [extracellular space] + Cytidine [extracellular space] <-> Na+ [cytosol] + Cytidine [cytosol] | several | - | - | -
Inosine 5'-monophosphate phosphohydrolase | H2O + IMP -> Phosphate + Inosine | cytosol | 3.1.3.5 | - | -
Adenosine 5'-monophosphate phosphohydrolase | H2O + AMP -> Phosphate + Adenosine | cytosol | 3.1.3.5 | - | -
2'-Deoxyguanosine 5'-monophosphate phosphohydrolase | H2O + dGMP -> Phosphate + Deoxyguanosine | cytosol | 3.1.3.5 | - | -
ATP:(d)GMP phosphotransferase | H+ + ATP + dGMP <-> ADP + dGDP | cytosol | 2.7.4.8 | - | -
ATP phosphohydrolase (polar-amino-acid-importing) | H2O [cytosol] + ATP [cytosol] + L-Glutamate [extracellular space] -> H+ [cytosol] + ADP [cytosol] + Phosphate [cytosol] + L-Glutamate [cytosol] | several | 3.6.3.21 | - | -
exo-beta-fructosidase | H2O + 1F-beta-D-Fructosylsucrose -> Sucrose + D-Fructose | cytosol | 3.2.1.80 | - | -
zinc transport via ABC system | H2O [cytosol] + ATP [cytosol] + Zn2+ [extracellular space] -> H+ [cytosol] + ADP [cytosol] + Phosphate [cytosol] + Zn2+ [cytosol] | several | 3.A.1.15.-, 7.2.2.s | k141_220_30_1781 or k141_627_664_2190 | -
Zn2+-exporting ATPase | H2O [cytosol] + ATP [cytosol] + Zn2+ [cytosol] -> H+ [cytosol] + ADP [cytosol] + Phosphate [cytosol] + Zn2+ [extracellular space] | several | 3.6.3.5, 7.2.2.j | k141_220_30_1781 or k141_627_664_2190 | -
Cobalt-ABC transport | H2O [cytosol] + ATP [cytosol] + Co2+ [extracellular space] -> H+ [cytosol] + ADP [cytosol] + Phosphate [cytosol] + Co2+ [cytosol] | several | - | k141_1180_7074_5563 or k141_220_30_1781 | -
Cobalt (Co+2) ABC transporter (periplasm) | H2O [cytosol] + ATP [cytosol] + Co2+ [cytosol] -> H+ [cytosol] + ADP [cytosol] + Phosphate [cytosol] + Co2+ [extracellular space] | several | - | k141_1180_7074_5563 or k141_220_30_1781 | -
nickel transport via ABC system | H2O [cytosol] + ATP [cytosol] + Ni2+ [extracellular space] -> H+ [cytosol] + ADP [cytosol] + Phosphate [cytosol] + Ni2+ [cytosol] | several | 3.6.3.24, 7.2.2.i | k141_1180_7074_5563 or k141_220_30_1781 or k141_248_2404_5061 | -
Nickle (Ni+2) ABC transporter (periplasm) | H2O [cytosol] + ATP [cytosol] + Ni2+ [cytosol] -> H+ [cytosol] + ADP [cytosol] + Phosphate [cytosol] + Ni2+ [extracellular space] | several | - | k141_1180_7074_5563 or k141_220_30_1781 or k141_248_2404_5061 | -
calcium efflux  via ABC system | H2O [cytosol] + ATP [cytosol] + Ca2+ [cytosol] -> H+ [cytosol] + ADP [cytosol] + Phosphate [cytosol] + Ca2+ [extracellular space] | several | 3.6.3.-, 3.6.3.8, 7.2.2.h | k141_220_30_1781 or k141_248_2377_5106 or k141_350_2357_168 or k141_429_2_1996 | -
calcium transport via ABC system | H2O [cytosol] + ATP [cytosol] + Ca2+ [extracellular space] -> H+ [cytosol] + ADP [cytosol] + Phosphate [cytosol] + Ca2+ [cytosol] | several | 3.6.3.- | k141_220_30_1781 or k141_248_2377_5106 or k141_350_2357_168 or k141_429_2_1996 | -
Cadmium-translocating P-type ATPase | H2O [cytosol] + ATP [cytosol] + Cd2+ [cytosol] -> H+ [cytosol] + ADP [cytosol] + Phosphate [cytosol] + Cd2+ [extracellular space] | several | 3.6.3.3, 3.6.3.46, 3.A.3.-.- | k141_220_21_1763 or k141_248_2404_5061 | -
cadmium transport in via ABC system | H2O [cytosol] + ATP [cytosol] + Cd2+ [extracellular space] -> H+ [cytosol] + ADP [cytosol] + Phosphate [cytosol] + Cd2+ [cytosol] | several | - | k141_220_21_1763 or k141_248_2404_5061 | -
Copper-transporting ATPase | H2O [cytosol] + ATP [cytosol] + Cu2+ [cytosol] -> H+ [cytosol] + ADP [cytosol] + Phosphate [cytosol] + Cu2+ [extracellular space] | several | 3.6.3.-, 3.6.3.4, 3.A.3.-.- | k141_220_27_1766 | -
Copper transport via ABC system | H2O [cytosol] + ATP [cytosol] + Cu2+ [extracellular space] -> H+ [cytosol] + ADP [cytosol] + Phosphate [cytosol] + Cu2+ [cytosol] | several | - | k141_220_27_1766 | -